One subsystem of G2R14 (sirno/niche_expansion_data), a genome-scale metabolic model of an organism or community that the file does not name: 146 reactions and 119 genes.
The model file names no subsystems; reactions are grouped by the subsystem or pathway that their identifiers have in BiGG, VMH, KEGG or MetaCyc, so a group may be only a fragment of its pathway.

- Chorismate + L-Glutamine -> 4-amino-4-deoxychorismate + L-Glutamate in the cytosol. 4-amino-4-deoxychorismate synthase (EC 2.6.1.85), encoded by SEED_fig_6666666_304744_peg_1971 or SEED_fig_6666666_304744_peg_3531.
- 4-amino-4-deoxychorismate -> 4-Aminobenzoate + H+ + Pyruvate in the cytosol. 4-aminobenzoate synthase (EC 4.1.3.38), encoded by SEED_fig_6666666_304744_peg_1730 or SEED_fig_6666666_304744_peg_3531.
- 4-Aminobenzoate + 6-hydroxymethyl-dihydropterin pyrophosphate -> Dihydropteroate + Diphosphate in the cytosol. Dihydropteroate synthase (EC 2.5.1.15), encoded by SEED_fig_6666666_304744_peg_211.
- ATP + Dihydropteroate + L-Glutamate -> ADP + 7,8-Dihydrofolate + H+ + Phosphate in the cytosol. Dihydrofolate synthase (EC 6.3.2.17), encoded by SEED_fig_6666666_304744_peg_211 or SEED_fig_6666666_304744_peg_2461.
- 7,8-Dihydrofolate + H+ + NADPH <-> NADP+ + 5,6,7,8-Tetrahydrofolate in the cytosol. Dihydrofolate reductase (EC 1.5.1.3), no gene assigned.
- ATP + L-Cysteine + L-Glutamate -> ADP + Gamma-L-Glutamyl-L-cysteine + H+ + Phosphate in the cytosol. Gamma-glutamylcysteine synthetase (EC 6.3.2.2), no gene assigned.
- ATP + Gamma-L-Glutamyl-L-cysteine + Glycine -> ADP + Reduced glutathione + H+ + Phosphate in the cytosol. Glutathione synthetase (EC 6.3.2.3), encoded by SEED_fig_6666666_304744_peg_2821.
- Formaldehyde + Reduced glutathione <-> Hydroxymethylglutathione in the cytosol. Formaldehyde glutathione ligase (spontaneous) (EC 4.4.1.22), spontaneous (no gene).
- Hydroxymethylglutathione + NAD+ <-> S-Formylglutathione + H+ + NADH in the cytosol. Formaldehyde dehydrogenase (EC 1.1.1, 1.1.1.284), encoded by SEED_fig_6666666_304744_peg_30.
- S-Formylglutathione + H2O -> Formate + Reduced glutathione + H+ in the cytosol. S-Formylglutathione hydralase (EC 3.1.2.12), encoded by SEED_fig_6666666_304744_peg_2469.
- Oxidized glutathione + H+ + NADPH <-> 2 Reduced glutathione + NADP+ in the cytosol. Glutathione oxidoreductase (EC 1.8.1.7), encoded by SEED_fig_6666666_304744_peg_248.
- ATP + L-Glutamate + TRNA (Glu) -> AMP + L-Glutamyl-tRNA(Glu) + Diphosphate in the cytosol. Glutamyl-tRNA synthetase (EC 6.1.1.24), encoded by SEED_fig_6666666_304744_peg_1979 or SEED_fig_6666666_304744_peg_2860.
- L-Glutamyl-tRNA(Glu) + H+ + NADPH -> L-Glutamate 1-semialdehyde + NADP+ + TRNA (Glu) in the cytosol. Glutamyl-tRNA reductase (EC 1.2.1.70), no gene assigned.
- L-Glutamate 1-semialdehyde <-> 5-Amino-4-oxopentanoate in the cytosol. Glutamate-1-semialdehyde aminotransferase (EC 5.4.3.8), encoded by SEED_fig_6666666_304744_peg_2153.
- 2 5-Amino-4-oxopentanoate -> H+ + 2 H2O + Porphobilinogen in the cytosol. Porphobilinogen synthase (EC 4.2.1.24), encoded by SEED_fig_6666666_304744_peg_3273.
- H2O + 4 Porphobilinogen -> Hydroxymethylbilane + 4 Ammonium in the cytosol. Hydroxymethylbilane synthase (EC 4.3.1.8), encoded by SEED_fig_6666666_304744_peg_2597.
- Hydroxymethylbilane -> H2O + Uroporphyrinogen III in the cytosol. Uroporphyrinogen-III synthase (EC 4.2.1.75), encoded by SEED_fig_6666666_304744_peg_1071.
- 2 S-Adenosyl-L-methionine + Uroporphyrinogen III -> 2 S-Adenosyl-L-homocysteine + Dihydrosirohydrochlorin + H+ in the cytosol. Uroporphyrinogen methyltransferase (EC 2.1.1.107), encoded by SEED_fig_6666666_304744_peg_1071 or SEED_fig_6666666_304744_peg_3871.
- Dihydrosirohydrochlorin + NAD+ -> H+ + NADH + Sirohydrochlorin in the cytosol. Sirohydrochlorin dehydrogenase (NAD) (EC 1.3.1.76), encoded by SEED_fig_6666666_304744_peg_1071 or SEED_fig_6666666_304744_peg_3871.
- Fe2+ + Sirohydrochlorin -> 3 H+ + Siroheme in the cytosol. Sirohydrochlorin ferrochelatase (EC 4.99.1.4), encoded by SEED_fig_6666666_304744_peg_1071 or SEED_fig_6666666_304744_peg_3871.
- 4 H+ + Uroporphyrinogen III -> 4 CO2 + Coproporphyrinogen III in the cytosol. Uroporphyrinogen decarboxylase (uroporphyrinogen III) (EC 4.1.1.37), encoded by SEED_fig_6666666_304744_peg_2599.
- Coproporphyrinogen III + 2 H+ + O2 -> 2 CO2 + 2 H2O + Protoporphyrinogen IX in the cytosol. Coproporphyrinogen oxidase (O2 required) (EC 1.3.3.3), encoded by SEED_fig_6666666_304744_peg_2575 or SEED_fig_6666666_304744_peg_2595.
- 1.5 O2 + Protoporphyrinogen IX -> 3 H2O + Protoporphyrin in the cytosol. Protoporphyrinogen oxidase (aerobic) (EC 1.3.3.4), encoded by SEED_fig_6666666_304744_peg_1908 or SEED_fig_6666666_304744_peg_3640 or SEED_fig_6666666_304744_peg_984.
- Fe2+ + Protoporphyrin -> 2 H+ + Protoheme in the cytosol. Ferrochelatase (EC 4.99.1.1), encoded by SEED_fig_6666666_304744_peg_941.
- Farnesyl diphosphate + H2O + Protoheme -> Heme O + Diphosphate in the cytosol. Heme O synthase (EC 2.5.1.-), encoded by SEED_fig_6666666_304744_peg_3771.
- 2 S-Adenosyl-L-methionine + Coproporphyrinogen III -> 2 CO2 + 2 5'-Deoxyadenosine + 2 L-Methionine + Protoporphyrinogen IX in the cytosol. Oxygen Independent coproporphyrinogen-III oxidase (EC 1.3.99.22), encoded by SEED_fig_6666666_304744_peg_2575 or SEED_fig_6666666_304744_peg_976.
- 5'-Deoxyadenosine + H2O -> 5'-deoxyribose + Adenine in the cytosol. 5'-deoxyadenosine nuclosidase, no gene assigned.
- L-Glutamate + 2-Oxo-3-hydroxy-4-phosphobutanoate <-> 2-Oxoglutarate + O-Phospho-4-hydroxy-L-threonine in the cytosol. O-Phospho-4-hydroxy-L-threonine:2-oxoglutarate aminotransferase (EC 2.6.1.52), no gene assigned.
- H2O + O-Phospho-4-hydroxy-L-threonine -> 4-Hydroxy-L-threonine + Phosphate in the cytosol. 4-Hydroxy-L-threonine synthase (EC 4.2.3.1), encoded by SEED_fig_6666666_304744_peg_3766.
- 4-Hydroxy-L-threonine + ATP -> ADP + H+ + O-Phospho-4-hydroxy-L-threonine in the cytosol. 4-Hydroxy-L-threonine kinase (EC 2.7.1), no gene assigned.
- 1-deoxy-D-xylulose 5-phosphate + NAD+ + O-Phospho-4-hydroxy-L-threonine -> CO2 + H+ + 2 H2O + NADH + Pyridoxine 5'-phosphate + Phosphate in the cytosol. Pyridoxine 5'-phosphate synthase, encoded by SEED_fig_6666666_304744_peg_1341 or SEED_fig_6666666_304744_peg_1905 or (SEED_fig_6666666_304744_peg_1341 and SEED_fig_6666666_304744_peg_1905).
- O2 + Pyridoxine 5'-phosphate -> Hydrogen peroxide + Pyridoxal 5'-phosphate in the cytosol. Pyridoxine 5'-phosphate oxidase (EC 1.4.3.5), encoded by SEED_fig_6666666_304744_peg_1961.
- D-Alanine + Pyridoxal 5'-phosphate -> Pyridoxamine 5'-phosphate + Pyruvate in the cytosol. D-alanine transaminase, encoded by SEED_fig_6666666_304744_peg_544.
- H2O + O2 + Pyridoxamine 5'-phosphate -> Hydrogen peroxide + Ammonium + Pyridoxal 5'-phosphate in the cytosol. Pyridoxamine 5'-phosphate oxidase (EC 1.4.3.5), encoded by SEED_fig_6666666_304744_peg_1961.
- L-Alanine + Pyridoxal 5'-phosphate -> Pyridoxamine 5'-phosphate + Pyruvate in the cytosol. Alanine transaminase, encoded by SEED_fig_6666666_304744_peg_544.
- 2-Demethylmenaquinol 8 + S-Adenosyl-L-methionine -> S-Adenosyl-L-homocysteine + H+ + Menaquinol 8 in the cytosol. S-adenosylmethione:2-demthylmenaquinole methyltransferase (menaquinone 8) (EC 2.1.1.163), encoded by SEED_fig_6666666_304744_peg_1591.
- 5-amino-1-(5-phospho-D-ribosyl)imidazole + H2O -> 4-Amino-2-methyl-5-phosphomethylpyrimidine + 2 Formate + 4 H+ in the cytosol. 4-amino-2-methyl-5-phosphomethylpyrimidine synthetase, encoded by SEED_fig_6666666_304744_peg_2660.
- 4-Amino-2-methyl-5-phosphomethylpyrimidine + ATP -> 2-Methyl-4-amino-5-hydroxymethylpyrimidine diphosphate + ADP in the cytosol. Phosphomethylpyrimidine kinase (EC 2.7.4.7), encoded by SEED_fig_6666666_304744_peg_2666.
- 2-Methyl-4-amino-5-hydroxymethylpyrimidine diphosphate + 4-Methyl-5-(2-phosphoethyl)-thiazole + H+ -> Diphosphate + Thiamin monophosphate in the cytosol. Thiamine-phosphate diphosphorylase (EC 2.5.1.3), encoded by SEED_fig_6666666_304744_peg_2664 or SEED_fig_6666666_304744_peg_2666 or SEED_fig_6666666_304744_peg_3234.
- ATP + Thiamin monophosphate -> ADP + Thiamine diphosphate in the cytosol. Thiamine-phosphate kinase (EC 2.7.4.16), no gene assigned.
- 5-amino-1-(5-phospho-D-ribosyl)imidazole + H2O + NAD+ -> 4-Amino-2-methyl-5-phosphomethylpyrimidine + 2 Formate + 3 H+ + NADH in the cytosol. 4-amino-2-methyl-5-phosphomethylpyrimidine synthetase, encoded by SEED_fig_6666666_304744_peg_2660.
- L-Aspartate + H+ -> Beta-Alanine + CO2 in the cytosol. Aspartate 1-decarboxylase (EC 4.1.1.15), encoded by SEED_fig_6666666_304744_peg_2526.
- Beta-Alanine + ATP + (R)-Pantoate -> AMP + H+ + (R)-Pantothenate + Diphosphate in the cytosol. Pantothenate synthase (EC 6.3.2.1), encoded by SEED_fig_6666666_304744_peg_3048.
- ATP + (R)-Pantothenate -> D-4'-Phosphopantothenate + ADP + H+ in the cytosol. Pantothenate kinase (EC 2.7.1.33), encoded by SEED_fig_6666666_304744_peg_477.
- D-4'-Phosphopantothenate + CTP + L-Cysteine -> N-((R)-4-Phosphopantothenoyl)-L-cysteine + CMP + H+ + Diphosphate in the cytosol. Phosphopantothenate-cysteine ligase (EC 6.3.2.5), encoded by SEED_fig_6666666_304744_peg_2829.
- N-((R)-4-Phosphopantothenoyl)-L-cysteine + H+ -> CO2 + Pantetheine 4'-phosphate in the cytosol. Phosphopantothenoylcysteine decarboxylase (EC 4.1.1.36), encoded by SEED_fig_6666666_304744_peg_2829.
- ATP + H+ + Pantetheine 4'-phosphate -> Dephospho-CoA + Diphosphate in the cytosol. Pantetheine-phosphate adenylyltransferase (EC 2.7.7.3), encoded by SEED_fig_6666666_304744_peg_2007.
- ATP + Dephospho-CoA -> ADP + CoA + H+ in the cytosol. Dephospho-CoA kinase (EC 2.7.1.24), encoded by SEED_fig_6666666_304744_peg_988.
- L-Aspartate + Ubiquinone-8 -> H+ + Iminoaspartate + Ubiquinol-8 in the cytosol. L-aspartate oxidase, encoded by SEED_fig_6666666_304744_peg_2668.
- Dihydroxyacetone phosphate + Iminoaspartate -> 2 H2O + Phosphate + Quinolinate in the cytosol. Quinolinate synthase (EC 2.5.1.72), encoded by SEED_fig_6666666_304744_peg_2667.
- 2 H+ + 5-Phospho-alpha-D-ribose 1-diphosphate + Quinolinate -> CO2 + Nicotinate D-ribonucleotide + Diphosphate in the cytosol. Nicotinate-nucleotide diphosphorylase (carboxylating) (EC 2.4.2.19), encoded by SEED_fig_6666666_304744_peg_2669.
- L-Aspartate + Fumarate -> H+ + Iminoaspartate + Succinate in the cytosol. L-aspartate oxidase (EC 1.5.99), encoded by SEED_fig_6666666_304744_peg_2668.
- L-Aspartate + O2 -> H+ + Hydrogen peroxide + Iminoaspartate in the cytosol. L-aspartate oxidase (EC 1.4.3.16), encoded by SEED_fig_6666666_304744_peg_2668.
- Dethiobiotin + 2 Sulfur <-> Biotin + Hydrogen sulfide in the cytosol. Biotin synthase (EC 2.8.1.6), no gene assigned.
- GTP + H2O -> Cyclic pyranopterin monophosphate + Diphosphate in the cytosol. Cyclic pyranopterin monophosphate synthase (EC 4.1.99.18), encoded by SEED_fig_6666666_304744_peg_517 or (SEED_fig_6666666_304744_peg_1975 and SEED_fig_6666666_304744_peg_517).
- Cyclic pyranopterin monophosphate + Cu2+ + 2 MoaD Protein with thiocarboxylate -> 5 H+ + 2 MoaD Protein with carboxylate + Molybdopterin in the cytosol. Molybdopterin synthase, encoded by SEED_fig_6666666_304744_peg_2682 and SEED_fig_6666666_304744_peg_2683.
- ATP + H+ + MoaD Protein with carboxylate -> MoaD Protein with bound AMP + Diphosphate in the cytosol. Molybdopterin synthase sulfurylase, encoded by SEED_fig_6666666_304744_peg_2665.
- IscS with bound sulfur + MoaD Protein with bound AMP + NADH -> AMP + IscS sulfur acceptor protein + MoaD Protein with thiocarboxylate + NAD+ in the cytosol. MoaD sulfuration (nadh, assumed), encoded by SEED_fig_6666666_304744_peg_2682 or SEED_fig_6666666_304744_peg_3201.
- L-Cysteine + IscS sulfur acceptor protein -> L-Alanine + IscS with bound sulfur in the cytosol. ISC Cysteine desulfuration, encoded by SEED_fig_6666666_304744_peg_3201.
- [2Fe-1S] desulfurated iron-sulfur cluster + IscS with bound sulfur + IscU scaffold protein -> 4 H+ + IscS sulfur acceptor protein + IscU with bound [2Fe-2S] cluster in the cytosol. ISC [2Fe-2S] regeneration, encoded by SEED_fig_6666666_304744_peg_3201.
- FADH2 + 2 Fe2+ + 2 IscS with bound sulfur + IscU with bound [2Fe-2S] cluster -> FAD + 6 H+ + 2 IscS sulfur acceptor protein + IscU with two bound [2Fe-2S] clusters in the cytosol. ISC [2Fe-2S] Synthesis II, encoded by SEED_fig_6666666_304744_peg_3201.
- FADH2 + 2 H+ + IscU with two bound [2Fe-2S] clusters -> FAD + IscU with bound [4Fe-4S] cluster in the cytosol. ISC [4Fe-4S] Reduction, encoded by SEED_fig_6666666_304744_peg_3201.
- 4 H+ + IscU with bound [4Fe-4S] cluster -> [4Fe-4S] iron-sulfur cluster + IscU scaffold protein in the cytosol. ISC [4Fe-4S] Transfer, encoded by SEED_fig_6666666_304744_peg_1039 or SEED_fig_6666666_304744_peg_3201.
- [4Fe-4S] iron-sulfur cluster + 2 S-Adenosyl-L-methionine + H+ + NAD+ + Octanoate (protein bound) -> [2Fe-2S] iron-sulfur cluster + 2 5'-Deoxyadenosine + 2 Fe2+ + Lipoate (protein bound) + 2 L-Methionine + NADH in the cytosol. Lipoate synthase, encoded by SEED_fig_6666666_304744_peg_3298.
- [2Fe-2S] iron-sulfur cluster + S-Adenosyl-L-methionine + Dethiobiotin -> [2Fe-1S] desulfurated iron-sulfur cluster + Biotin + 5'-Deoxyadenosine + H+ + L-Methionine in the cytosol. Biotin synthase, no gene assigned.
- [2Fe-1S] desulfurated iron-sulfur cluster + ATP + H2O + SufBCD scaffold complex + SufSE with bound sulfur -> ADP + 5 H+ + Phosphate + SufBCD with bound [2Fe-2S] cluster + SufSE sulfur acceptor complex in the cytosol. SUF [2Fe-2S] regeneration, encoded by (SEED_fig_6666666_304744_peg_1765 and SEED_fig_6666666_304744_peg_3194 and SEED_fig_6666666_304744_peg_3195) or (SEED_fig_6666666_304744_peg_1765 and SEED_fig_6666666_304744_peg_3191 and SEED_fig_6666666_304744_peg_3194 and SEED_fig_6666666_304744_peg_3195) or (SEED_fig_6666666_304744_peg_1765 and SEED_fig_6666666_304744_peg_3194 and SEED_fig_6666666_304744_peg_3195 and SEED_fig_6666666_304744_peg_3200) or (SEED_fig_6666666_304744_peg_1765 and SEED_fig_6666666_304744_peg_3191 and SEED_fig_6666666_304744_peg_3194 and SEED_fig_6666666_304744_peg_3195 and SEED_fig_6666666_304744_peg_3200).
- ATP + FADH2 + 2 Fe2+ + H2O + SufBCD with bound [2Fe-2S] cluster + 2 SufSE with bound sulfur -> ADP + FAD + 7 H+ + Phosphate + SufBCD with two bound [2Fe-2S] clusters + 2 SufSE sulfur acceptor complex in the cytosol. SUF [2Fe-2S] Synthesis II, encoded by (SEED_fig_6666666_304744_peg_1765 and SEED_fig_6666666_304744_peg_3194 and SEED_fig_6666666_304744_peg_3195) or (SEED_fig_6666666_304744_peg_1765 and SEED_fig_6666666_304744_peg_3191 and SEED_fig_6666666_304744_peg_3194 and SEED_fig_6666666_304744_peg_3195) or (SEED_fig_6666666_304744_peg_1765 and SEED_fig_6666666_304744_peg_3194 and SEED_fig_6666666_304744_peg_3195 and SEED_fig_6666666_304744_peg_3200) or (SEED_fig_6666666_304744_peg_1765 and SEED_fig_6666666_304744_peg_3191 and SEED_fig_6666666_304744_peg_3194 and SEED_fig_6666666_304744_peg_3195 and SEED_fig_6666666_304744_peg_3200).
- FADH2 + 2 H+ + SufBCD with two bound [2Fe-2S] clusters -> FAD + SufBCD with bound [4Fe-4S] cluster in the cytosol. SUF [4Fe-4S] Reduction, encoded by (SEED_fig_6666666_304744_peg_3194 and SEED_fig_6666666_304744_peg_3195) or (SEED_fig_6666666_304744_peg_3194 and SEED_fig_6666666_304744_peg_3195 and SEED_fig_6666666_304744_peg_3200).
- 4 H+ + SufBCD with bound [4Fe-4S] cluster -> [4Fe-4S] iron-sulfur cluster + SufBCD scaffold complex in the cytosol. SUF [4Fe-4S] Transfer, encoded by SEED_fig_6666666_304744_peg_1039 and SEED_fig_6666666_304744_peg_3194 and SEED_fig_6666666_304744_peg_3195 and SEED_fig_6666666_304744_peg_3200.
- L-Cysteine + SufSE sulfur acceptor complex -> L-Alanine + SufSE with bound sulfur in the cytosol. SUF Cysteine desulfuration, encoded by SEED_fig_6666666_304744_peg_1765 or (SEED_fig_6666666_304744_peg_1765 and SEED_fig_6666666_304744_peg_3191).
- 4 H+ + SufBCD with bound [2Fe-2S] cluster -> [2Fe-2S] iron-sulfur cluster + SufBCD scaffold complex in the cytosol. SUF [2Fe-2S] Transfer, encoded by SEED_fig_6666666_304744_peg_1039 and SEED_fig_6666666_304744_peg_3194 and SEED_fig_6666666_304744_peg_3195 and SEED_fig_6666666_304744_peg_3200.
- 4 H+ + IscU with bound [2Fe-2S] cluster -> [2Fe-2S] iron-sulfur cluster + IscU scaffold protein in the cytosol. ISC [2Fe-2S] Transfer, encoded by SEED_fig_6666666_304744_peg_1039 or SEED_fig_6666666_304744_peg_3201.
- ATP + Dehydroglycine + 1-deoxy-D-xylulose 5-phosphate + H+ + IscS with bound sulfur + NADPH -> 4-Methyl-5-(2-phosphoethyl)-thiazole + AMP + CO2 + 2 H2O + IscS sulfur acceptor protein + NADP+ + Diphosphate in the cytosol. Thiazole phosphate synthesis, encoded by SEED_fig_6666666_304744_peg_2115 or SEED_fig_6666666_304744_peg_2831 or (SEED_fig_6666666_304744_peg_2831 and SEED_fig_6666666_304744_peg_3201).
- ATP + H+ + Molybdopterin -> Adenylated molybdopterin + Diphosphate in the cytosol. Molybdopterin adenylyltransferase (EC 2.7.7.75), encoded by SEED_fig_6666666_304744_peg_2703.
- Molybdenum cofactor + Adenylated molybdopterin -> AMP + Bis-molybdenum cofactor + Cu2+ in the cytosol. Bis-molybdenum cofactor synthase, encoded by SEED_fig_6666666_304744_peg_1976 or SEED_fig_6666666_304744_peg_2721.
- Bis-molybdenum cofactor + GTP + H+ -> Bis-molybdopterin mono-guanine dinucleotide + Diphosphate in the cytosol. Bis-molybdopterin guanine dinucleotide synthase (single GDP), encoded by SEED_fig_6666666_304744_peg_2718 or SEED_fig_6666666_304744_peg_2719 or (SEED_fig_6666666_304744_peg_2719 and SEED_fig_6666666_304744_peg_2720).
- Bis-molybdopterin mono-guanine dinucleotide + GTP + H+ -> Bis-molybdopterin guanine dinucleotide + Diphosphate in the cytosol. Bis-molybdopterin guanine dinucleotide synthase, encoded by SEED_fig_6666666_304744_peg_2718 or SEED_fig_6666666_304744_peg_2719 or (SEED_fig_6666666_304744_peg_2719 and SEED_fig_6666666_304744_peg_2720).
- 2 H+ + Molybdate + Adenylated molybdopterin -> AMP + Cu2+ + H2O + Molybdenum cofactor in the cytosol. Molybdenum cofactor synthase, encoded by SEED_fig_6666666_304744_peg_1976 or SEED_fig_6666666_304744_peg_2721.
- D-Ribulose 5-phosphate -> 3,4-dihydroxy-2-butanone 4-phosphate + Formate + H+ in the cytosol. 3,4-Dihydroxy-2-butanone-4-phosphate synthase (EC 4.1.99.12), encoded by SEED_fig_6666666_304744_peg_1211 or SEED_fig_6666666_304744_peg_3416.
- 4-(1-D-Ribitylamino)-5-aminouracil + 3,4-dihydroxy-2-butanone 4-phosphate -> 6,7-Dimethyl-8-(1-D-ribityl)lumazine + 2 H2O + Phosphate in the cytosol. Riboflavin synthase (EC 2.5.1.78), encoded by SEED_fig_6666666_304744_peg_1579 or SEED_fig_6666666_304744_peg_3415.
- 2 6,7-Dimethyl-8-(1-D-ribityl)lumazine -> 4-(1-D-Ribitylamino)-5-aminouracil + Riboflavin in the cytosol. Riboflavin synthase (EC 2.5.1.9), encoded by SEED_fig_6666666_304744_peg_1579 or SEED_fig_6666666_304744_peg_3415 or SEED_fig_6666666_304744_peg_3418.
- H+ + NADPH + Riboflavin -> NADP+ + Reduced riboflavin in the cytosol. Flavin reductase (EC 1.5.1.41), encoded by SEED_fig_6666666_304744_peg_67.
- H+ + NADH + Riboflavin -> NAD+ + Reduced riboflavin in the cytosol. Flavin reductase (NAD) (EC 1.5.1.41), encoded by SEED_fig_6666666_304744_peg_67.
- ATP + Riboflavin -> ADP + FMN + H+ in the cytosol. Riboflavin kinase (EC 2.7.1.26), encoded by SEED_fig_6666666_304744_peg_2987.
- ATP + FMN + H+ -> FAD + Diphosphate in the cytosol. FMN adenylyltransferase (EC 2.7.7.2), encoded by SEED_fig_6666666_304744_peg_2987.
- FMN + H+ + NADH -> Reduced FMN + NAD+ in the cytosol. FMN reductase (EC 1.5.1.42), encoded by SEED_fig_6666666_304744_peg_1600 or SEED_fig_6666666_304744_peg_1706.
- FMN + H+ + NADPH -> Reduced FMN + NADP+ in the cytosol. FMN reductase (EC 1.5.1.39), encoded by SEED_fig_6666666_304744_peg_1600.
- ATP + 1-deoxy-D-xylulose -> ADP + 1-deoxy-D-xylulose 5-phosphate + H+ in the cytosol. 1-Deoxy-D-xylulose kinase (EC 2.7.1), encoded by SEED_fig_6666666_304744_peg_3926.
- 1-deoxy-D-xylulose 5-phosphate + H+ + NADPH -> 2-C-methyl-D-erythritol 4-phosphate + NADP+ in the cytosol. 1-deoxy-D-xylulose reductoisomerase (EC 1.1.1.267), encoded by SEED_fig_6666666_304744_peg_382.
- 2-C-methyl-D-erythritol 4-phosphate + CTP + H+ -> 4-(cytidine 5'-diphospho)-2-C-methyl-D-erythritol + Diphosphate in the cytosol. 2-C-methyl-D-erythritol 4-phosphate cytidylyltransferase (EC 2.7.7.60), encoded by SEED_fig_6666666_304744_peg_3290.
- 4-(cytidine 5'-diphospho)-2-C-methyl-D-erythritol + ATP -> 2-phospho-4-(cytidine 5'-diphospho)-2-C-methyl-D-erythritol + ADP + H+ in the cytosol. 4-(cytidine 5'-diphospho)-2-C-methyl-D-erythritol kinase (EC 2.7.1.148), encoded by SEED_fig_6666666_304744_peg_2728.
- 2-phospho-4-(cytidine 5'-diphospho)-2-C-methyl-D-erythritol -> 2-C-methyl-D-erythritol 2,4-cyclodiphosphate + CMP in the cytosol. 2-C-methyl-D-erythritol 2,4-cyclodiphosphate synthase (EC 4.6.1.12), encoded by SEED_fig_6666666_304744_peg_3290.
- 2-C-methyl-D-erythritol 2,4-cyclodiphosphate + NADH -> 1-hydroxy-2-methyl-2-(E)-butenyl 4-diphosphate + H2O + NAD+ in the cytosol. 2C-methyl-D-erythritol 2,4 cyclodiphosphate dehydratase, encoded by SEED_fig_6666666_304744_peg_3972 or SEED_fig_6666666_304744_peg_688.
- H+ + 1-hydroxy-2-methyl-2-(E)-butenyl 4-diphosphate + NADH -> Dimethylallyl diphosphate + H2O + NAD+ in the cytosol. 1-hydroxy-2-methyl-2-(E)-butenyl 4-diphosphate reductase (dmpp) (EC 1.17.1.2), encoded by SEED_fig_6666666_304744_peg_1335 or SEED_fig_6666666_304744_peg_66.
- Dimethylallyl diphosphate + Isopentenyl diphosphate -> Geranyl diphosphate + Diphosphate in the cytosol. Dimethylallyltranstransferase (EC 2.5.1.1), encoded by SEED_fig_6666666_304744_peg_2729 or SEED_fig_6666666_304744_peg_803.
- Geranyl diphosphate + Isopentenyl diphosphate -> Farnesyl diphosphate + Diphosphate in the cytosol. Geranyltranstransferase (EC 2.5.1.10), encoded by SEED_fig_6666666_304744_peg_2729 or SEED_fig_6666666_304744_peg_803.
- Farnesyl diphosphate + 5 Isopentenyl diphosphate -> All-trans-Octaprenyl diphosphate + 5 Diphosphate in the cytosol. Octaprenyl pyrophosphate synthase (EC 2.5.1.90), encoded by SEED_fig_6666666_304744_peg_2729.
- 1,4-Dihydroxy-2-naphthoate + All-trans-Octaprenyl diphosphate -> 2-Demethylmenaquinone 8 + CO2 + H+ + Diphosphate in the cytosol. 1,4-dihydroxy-2-naphthoate octaprenyltransferase, no gene assigned.
- 2-Demethylmenaquinone 8 + S-Adenosyl-L-methionine -> S-Adenosyl-L-homocysteine + H+ + Menaquinone 8 in the cytosol. S-adenosylmethione:2-demethylmenaquinone methyltransferase, encoded by SEED_fig_6666666_304744_peg_1107 or SEED_fig_6666666_304744_peg_1591.
- L-Aspartate + Menaquinone 8 -> H+ + Iminoaspartate + Menaquinol 8 in the cytosol. L-aspartate oxidase, encoded by SEED_fig_6666666_304744_peg_2668.
- 4-Hydroxybenzoate + All-trans-Octaprenyl diphosphate -> 3-Octaprenyl-4-hydroxybenzoate + Diphosphate in the cytosol. Hydroxybenzoate octaprenyltransferase (EC 2.5.1.39), no gene assigned.
- 3-Octaprenyl-4-hydroxybenzoate + H+ -> 2-Octaprenylphenol + CO2 in the cytosol. Octaprenyl-hydroxybenzoate decarboxylase (EC 4.1.1.98), no gene assigned.
- 2-Octaprenylphenol + 0.5 O2 -> 2-Octaprenyl-6-hydroxyphenol in the cytosol. 2-Octaprenylphenol hydroxylase, encoded by SEED_fig_6666666_304744_peg_1592.
- Farnesyl diphosphate + 8 Isopentenyl diphosphate -> 8 Diphosphate + Undecaprenyl diphosphate in the cytosol. Undecaprenyl diphosphate synthase (EC 2.5.1, 2.5.1.31, 2.5.1.), encoded by SEED_fig_6666666_304744_peg_384.
- H+ + 1-hydroxy-2-methyl-2-(E)-butenyl 4-diphosphate + NADH -> H2O + Isopentenyl diphosphate + NAD+ in the cytosol. 1-hydroxy-2-methyl-2-(E)-butenyl 4-diphosphate reductase (ipdp) (EC 1.17.1.2), encoded by SEED_fig_6666666_304744_peg_1335 or SEED_fig_6666666_304744_peg_66.
- 2-C-methyl-D-erythritol 2,4-cyclodiphosphate + 2 Flavodoxin reduced + H+ -> 2 Flavodoxin semi oxidized + 1-hydroxy-2-methyl-2-(E)-butenyl 4-diphosphate + H2O in the cytosol. 2C-methyl-D-erythritol 2,4 cyclodiphosphate dehydratase, encoded by SEED_fig_6666666_304744_peg_688.
- ATP + L-Cysteine + 1-deoxy-D-xylulose 5-phosphate + L-Tyrosine -> 4-Methyl-5-(2-phosphoethyl)-thiazole + L-Alanine + AMP + CO2 + H+ + H2O + Diphosphate + 4-Hydroxy-benzyl alcohol in the cytosol. Thiazole phosphate synthesis, encoded by SEED_fig_6666666_304744_peg_1324 or SEED_fig_6666666_304744_peg_2663 or (SEED_fig_6666666_304744_peg_2115 and SEED_fig_6666666_304744_peg_2663) or (SEED_fig_6666666_304744_peg_2663 and SEED_fig_6666666_304744_peg_2665).
- D-Erythrose 4-phosphate + H2O + NAD+ <-> 4-Phospho-D-erythronate + 2 H+ + NADH in the cytosol. Erythrose 4-phosphate dehydrogenase (EC 1.2.1.72), encoded by SEED_fig_6666666_304744_peg_1094.
- 4-Phospho-D-erythronate + NAD+ <-> H+ + NADH + 2-Oxo-3-hydroxy-4-phosphobutanoate in the cytosol. Erythronate 4-phosphate (4per) dehydrogenase (EC 1.1.1.290), encoded by SEED_fig_6666666_304744_peg_1550.
- ATP + GDP -> AMP + H+ + Guanosine 3',5'-bis(diphosphate) in the cytosol. GDP diphosphokinase (EC 2.7.6.5), encoded by SEED_fig_6666666_304744_peg_1339.
- H2O + Guanosine 3',5'-bis(diphosphate) -> GDP + Diphosphate in the cytosol. Guanosine-3',5'-bis(diphosphate) 3'-diphosphatase (EC 3.1.7.2), encoded by SEED_fig_6666666_304744_peg_1339.
- GTP + H2O -> 2-Amino-4-hydroxy-6-(erythro-1,2,3-trihydroxypropyl)dihydropteridine triphosphate + Formate + H+ in the cytosol. GTP cyclohydrolase I (EC 3.5.4.16), encoded by SEED_fig_6666666_304744_peg_224.
- 2-Amino-4-hydroxy-6-(erythro-1,2,3-trihydroxypropyl)dihydropteridine triphosphate + H2O -> Dihydroneopterin monophosphate + H+ + Diphosphate in the cytosol. Dihydroneopterin triphosphate pyrophosphatase (EC 3.6.1.67), encoded by SEED_fig_6666666_304744_peg_1560 or SEED_fig_6666666_304744_peg_2349 or SEED_fig_6666666_304744_peg_2587 or SEED_fig_6666666_304744_peg_2971 or SEED_fig_6666666_304744_peg_3877 or SEED_fig_6666666_304744_peg_925.
- Dihydroneopterin monophosphate + H2O -> Dihydroneopterin + Phosphate in the cytosol. Dihydroneopterin monophosphate dephosphorylase (EC 3.6.1.-), encoded by SEED_fig_6666666_304744_peg_1560 or SEED_fig_6666666_304744_peg_2349 or SEED_fig_6666666_304744_peg_2587 or SEED_fig_6666666_304744_peg_3877.
- Dihydroneopterin <-> 6-hydroxymethyl dihydropterin + Glycolaldehyde in the cytosol. Dihydroneopterin aldolase reversible (EC 4.1.2.25), encoded by SEED_fig_6666666_304744_peg_136.
- 6-hydroxymethyl dihydropterin + ATP -> 6-hydroxymethyl-dihydropterin pyrophosphate + AMP + H+ in the cytosol. 6-hydroxymethyl-dihydropterin pyrophosphokinase (EC 2.7.6.3), encoded by SEED_fig_6666666_304744_peg_1337.
- GTP + 3 H2O -> 2,5-Diamino-6-(ribosylamino)-4-(3H)-pyrimidinone 5'-phosphate + Formate + 2 H+ + Diphosphate in the cytosol. GTP cyclohydrolase II (25drapp) (EC 3.5.4.25), encoded by SEED_fig_6666666_304744_peg_1211 or SEED_fig_6666666_304744_peg_3416.
- 2,5-Diamino-6-(ribosylamino)-4-(3H)-pyrimidinone 5'-phosphate + H+ + H2O -> 5-Amino-6-(5'-phosphoribosylamino)uracil + Ammonium in the cytosol. Diaminohydroxyphosphoribosylaminopryrimidine deaminase (25drapp) (EC 3.5.4.26), encoded by SEED_fig_6666666_304744_peg_3422.
- 5-Amino-6-(5'-phosphoribosylamino)uracil + H+ + NADPH -> 5-Amino-6-(5'-phosphoribitylamino)uracil + NADP+ in the cytosol. 5-amino-6-(5-phosphoribosylamino)uracil reductase (EC 1.1.1.193), encoded by SEED_fig_6666666_304744_peg_3422.
- 5-Amino-6-(5'-phosphoribitylamino)uracil + H2O -> 4-(1-D-Ribitylamino)-5-aminouracil + Phosphate in the cytosol. Pyrimidine phosphatase (EC 3.1.3.-), no gene assigned.
- ATP + GTP -> AMP + Guanosine 3'-diphosphate 5'-triphosphate + H+ in the cytosol. GTP diphosphokinase (EC 2.7.6.5), encoded by SEED_fig_6666666_304744_peg_1339.
- Guanosine 3'-diphosphate 5'-triphosphate + H2O -> GTP + Diphosphate in the cytosol. Guanosine 3'-diphosphate 5'-triphosphate 3'-diphosphatase (EC 3.1.7.2), encoded by SEED_fig_6666666_304744_peg_1339.
- 4-Methyl-5-(2-hydroxyethyl)-thiazole + ATP -> 4-Methyl-5-(2-phosphoethyl)-thiazole + ADP + H+ in the cytosol. Hydroxyethylthiazole kinase (EC 2.7.1.50), no gene assigned.
- 4-Amino-5-hydroxymethyl-2-methylpyrimidine + ATP -> 4-Amino-2-methyl-5-phosphomethylpyrimidine + ADP + H+ in the cytosol. Hydroxymethylpyrimidine kinase (ATP) (EC 2.7.1.49), encoded by SEED_fig_6666666_304744_peg_2666.
- Chorismate <-> Isochorismate in the cytosol. Isochorismate synthase (EC 5.4.4.2), no gene assigned.
- H2O + Isochorismate -> 2,3-Dihydro-2,3-dihydroxybenzoate + Pyruvate in the cytosol. Isochorismatase (EC 3.3.2.1), no gene assigned.
- 2,3-Dihydro-2,3-dihydroxybenzoate + NAD+ <-> 2,3-Dihydroxybenzoate + H+ + NADH in the cytosol. 2,3-dihydro-2,3-dihydroxybenzoate dehydrogenase (EC 1.3.1.28), encoded by SEED_fig_6666666_304744_peg_1195.
- 2,3-Dihydroxybenzoate + ATP -> (2,3-Dihydroxybenzoyl)adenylate + Diphosphate in the cytosol. 2,3-dihydroxybenzoate adenylate synthase (EC 2.7.7.58), no gene assigned.
- 3 (2,3-Dihydroxybenzoyl)adenylate + 3 L-seryl-AMP -> 6 AMP + Enterochelin + 9 H+ in the cytosol. Enterochelin synthase, encoded by SEED_fig_6666666_304744_peg_1465.
- H+ + Octanoyl-ACP (n-C8:0ACP) -> Acyl carrier protein + Octanoate (protein bound) in the cytosol. Lipoyl(octanoyl) transferase, encoded by SEED_fig_6666666_304744_peg_267.
- 3-Methyl-2-oxobutanoate + H2O + 5,10-Methylenetetrahydrofolate -> 2-Dehydropantoate + 5,6,7,8-Tetrahydrofolate in the cytosol. 3-methyl-2-oxobutanoate hydroxymethyltransferase (EC 2.1.2.11), encoded by SEED_fig_6666666_304744_peg_3049.
- 2-Dehydropantoate + H+ + NADPH -> NADP+ + (R)-Pantoate in the cytosol. 2-dehydropantoate 2-reductase (EC 1.1.1.169), encoded by SEED_fig_6666666_304744_peg_610.
- H2O + NAD+ -> AMP + 2 H+ + NMN in the cytosol. NAD diphosphatase (EC 3.6.1.9), encoded by SEED_fig_6666666_304744_peg_2565 or SEED_fig_6666666_304744_peg_368.
- ATP + H+ + NMN -> NAD+ + Diphosphate in the cytosol. Nicotinamide-nucleotide adenylyltransferase (EC 2.7.7.18), encoded by SEED_fig_6666666_304744_peg_2891.
- ATP + NAD+ -> ADP + H+ + NADP+ in the cytosol. NAD kinase (EC 2.7.1.23), encoded by SEED_fig_6666666_304744_peg_543.
- ATP + Deamino-NAD+ + Ammonium -> AMP + H+ + NAD+ + Diphosphate in the cytosol. NAD synthase (nh3) (EC 6.3.1.5), encoded by SEED_fig_6666666_304744_peg_2855.
- H2O + Nicotinamide -> Nicotinate + Ammonium in the cytosol. Nicotinamidase (EC 3.5.1.19), encoded by SEED_fig_6666666_304744_peg_1572 or SEED_fig_6666666_304744_peg_4046.
- ATP + H2O + Nicotinate + 5-Phospho-alpha-D-ribose 1-diphosphate -> ADP + Nicotinate D-ribonucleotide + Phosphate + Diphosphate in the cytosol. Nicotinic acid mononucleotide pyrophosphorylase (EC 6.3.4.21), encoded by SEED_fig_6666666_304744_peg_1571.
- ATP + Pyridoxal -> ADP + H+ + Pyridoxal 5'-phosphate in the cytosol. Pyridoxal kinase (EC 2.7.1.35), no gene assigned.
- ATP + N Ribosylnicotinamide C11H15N2O5 -> ADP + H+ + NMN in the cytosol. Ribosylnicotinamide kinase (EC 2.7.1.22), encoded by SEED_fig_6666666_304744_peg_2822.
- ATP + H+ + L-Serine <-> Diphosphate + L-seryl-AMP in the cytosol. (L-seryl)adenylate synthase, no gene assigned.
- 2-Succinyl-6-hydroxy-2,4-cyclohexadiene-1-carboxylate -> H2O + O-Succinylbenzoate in the cytosol. O-succinylbenzoate-CoA synthase (EC 4.2.1.113), encoded by SEED_fig_6666666_304744_peg_2156.
- ATP + CoA + O-Succinylbenzoate -> AMP + Diphosphate + O-Succinylbenzoyl-CoA in the cytosol. O-succinylbenzoate-CoA ligase (EC 6.2.1.26), encoded by SEED_fig_6666666_304744_peg_3779.
- H+ + O-Succinylbenzoyl-CoA -> 1,4-dihydroxy-2-napthoyl-CoA + H2O in the cytosol. 1,4-dihydroxy-2-napthoyl-CoA synthase, no gene assigned.
- 1,4-dihydroxy-2-napthoyl-CoA + H2O -> CoA + 1,4-Dihydroxy-2-naphthoate + H+ in the cytosol. 1,4-dihydroxy-2-napthoyl-CoA thioesterase, encoded by SEED_fig_6666666_304744_peg_122.
- S-Adenosyl-L-methionine + NADPH + L-Tyrosine -> P-Cresol + 5'-Deoxyadenosine + Dehydroglycine + H+ + L-Methionine + NADP+ in the cytosol. Tyrosine lyase (EC 4.1.99.19), encoded by SEED_fig_6666666_304744_peg_2663.

Subsystem: Cofactor and Prosthetic Group Biosynthesis